One subsystem of Path2Models BMID000000141195, a genome-scale metabolic model of Borrelia bissettii (strain DN127): 14 reactions and 13 genes.
The model assigns no subsystems; reactions are grouped by the KEGG pathway of their KEGG reaction, so a group may be only a fragment of its pathway. Arrows are two-way because the pipeline did not curate directions.

reaction | equation | compartment | EC | gene rule | PMID
UTP:alpha-D-glucose-1-phosphate uridylyltransferase | H(+) + diphosphate(3-) + UDP-D-glucose(2-) <=> H(+) + UTP (3-) + alpha-D-glucose 1-phosphate(2-) | intracellular | 2.7.7.9 | BbiDN127_0206 | -
N-Acetyl-D-glucosamine-6-phosphate amidohydrolase | H2O + N-acetyl-D-glucosamine 6-phosphate <=> acetate + 2-ammonio-2-deoxy-D-glucopyranose 6-phosphate(1-) | intracellular | 3.5.1.25 | BbiDN127_0148 | -
D-glucosamine-6-phosphate aminohydrolase (ketol isomerizing) | H2O + 2-ammonio-2-deoxy-D-glucopyranose 6-phosphate(1-) <=> NH4(+) + beta-D-fructofuranose 6-phosphate(2-) | intracellular | 3.5.99.6 | BbiDN127_0149 | -
alpha-D-Glucose 6-phosphate ketol-isomerase | beta-D-fructofuranose 6-phosphate(2-) <=> alpha-D-glucose 6-phosphate(2-) | intracellular | 5.3.1.9 | BbiDN127_0742 | -
Protein-N(pai)-phosphohistidine:sugar N(pai)-phosphotransferase | 2 H(+) + alpha-D-glucose 6-phosphate(2-) + Protein histidine <=> D-glucopyranose + Protein N(pi)-phospho-L-histidine | intracellular | 2.7.1.69 | BbiDN127_0115 or BbiDN127_0561 or BbiDN127_0656 or BbiDN127_B0027 | -
Protein-N(pai)-phosphohistidine:sugar N(pai)-phosphotransferase | 2 H(+) + N-acetyl-beta-muramate 6-phosphate + Protein histidine <=> N-acetylmuramate + Protein N(pi)-phospho-L-histidine | intracellular | 2.7.1.69 | BbiDN127_0561 | -
D-mannose-6-phosphate aldose-ketose-isomerase | beta-D-fructofuranose 6-phosphate(2-) <=> D-mannopyranose 6-phosphate(2-) | intracellular | 5.3.1.8 | BbiDN127_0404 | -
L-glutamine:D-fructose-6-phosphate isomerase (deaminating) | L-glutamine zwitterion + beta-D-fructofuranose 6-phosphate(2-) <=> 2-ammonio-2-deoxy-D-glucopyranose 6-phosphate(1-) + L-glutamate | intracellular | 2.6.1.16 | BbiDN127_0149 | -
acetyl-CoA:D-glucosamine-6-phosphate N-acetyltransferase | H(+) + CoA + N-acetyl-D-glucosamine 6-phosphate <=> acetyl-CoA(4-) + 2-ammonio-2-deoxy-D-glucopyranose 6-phosphate(1-) | intracellular | 2.3.1.4 | BbiDN127_0148 | -
Phosphoenolpyruvate:UDP-N-acetyl-D-glucosamine 1-carboxyvinyl-transferase | UDP-N-acetyl-alpha-D-glucosamine(2-) + phosphoenolpyruvate <=> UDP-N-acetyl-3-O-(1-carboxylatovinyl)-alpha-D-glucosamine + phosphate | intracellular | 2.5.1.7 | BbiDN127_0478 | -
UDP-N-acetylmuramate:NADP+ oxidoreductase | H(+) + NADH(2-) + UDP-N-acetyl-3-O-(1-carboxylatovinyl)-alpha-D-glucosamine <=> UDP-N-acetyl-alpha-D-muramate + NAD(+) | intracellular | 1.1.1.158 | BbiDN127_0602 | -
UDP-N-acetylmuramate:NADP+ oxidoreductase | H(+) + UDP-N-acetyl-3-O-(1-carboxylatovinyl)-alpha-D-glucosamine + NADPH <=> NADP(+) + UDP-N-acetyl-alpha-D-muramate | intracellular | 1.1.1.158 | BbiDN127_0602 | -
N-Acetyl-D-glucosamine 6-phosphate 2-epimerase | N-acetyl-D-glucosamine 6-phosphate <=> N-acetyl-D-mannosamine-6-phosphate | intracellular | 5.1.3.9 | BbiDN127_0655 | -
chitobiose N-acetylglucosaminohydrolase | N,N'-diacetylchitobiose + H2O <=> 2 N-acetyl-D-glucosamine | intracellular | 3.2.1.52 | BbiDN127_0628 | -

Subsystem: Amino sugar and nucleotide sugar metabolism